SRR9274896.asm1 (Gibbons-Lab/2021_microbiome_course_data): Nucleotides
Organism: an organism or community that the file does not name
7 reactions and 6 genes.
The model file names no subsystems; reactions are grouped by the subsystem or pathway that their identifiers have in BiGG, VMH, KEGG or MetaCyc, so a group may be only a fragment of its pathway.

1. Adenylate kinase (d form)
   DAMP + DATP <-> 2 DADP  (cytosol)
   Genes: k141_250_14
   MetaNetX MNXR95454

2. ADPglucose diphosphatase, EC 3.6.1.13, 3.6.1.21, 3.6.1.9
   ADPglucose + H2O -> AMP + D-Glucose 1-phosphate + 2 H+  (cytosol)
   KEGG R00951; MetaNetX MNXR95478

3. Adenylate kinase
   CMP + CTP <-> 2 CDP  (cytosol)
   Genes: k141_250_14
   MetaNetX MNXR96876

4. Adenylate kinase
   CTP + DCMP <-> CDP + DCDP  (cytosol)
   Genes: k141_250_14
   MetaNetX MNXR97054

5. Nucleoside-diphosphatase (dUDP), EC 3.6.1.23
   DUDP + H2O -> DUMP + H+ + Phosphate  (cytosol)
   Genes: k141_38_2
   MetaNetX MNXR101932

6. Nucleoside-diphosphate kinase (ATP dIDP), EC 2.7.4.6
   ATP + DIDP; 2'-deoxyinosine-5'-diphosphate(3-) <-> ADP + DITP(4-)  (cytosol)
   Genes: k141_1315_2 or k141_250_14
   Rhea 30939, 30940; KEGG R03530; MetaNetX MNXR101934

7. Sulfate adenylyltransferase, EC 2.7.7.4
   ATP + H+ + Sulfate -> Adenosine 5'-phosphosulfate + Diphosphate  (cytosol)
   Genes: k141_1198_3 or (k141_1022_4 and k141_1198_2)
   Rhea 18133, 18134; KEGG R00529; MetaNetX MNXR104240